starch synthesis in an organism or community that the file does not name
Subsystem of Model Exported from COBRA Toolbox (emilpaulitz/PCM), a genome-scale metabolic model of an organism or community that the file does not name. It holds 5 reactions and 11 genes.

1. Phosphoglucomutase, EC 5.4.2.2
   beta-D-glucose 6-phosphate <=> Glucose 1-phosphate  (chloroplast)
   Genes: T459_09238 or lcl_AYRZ02000001.1_prot_PHT94329.1_2211 or lcl_AYRZ02000001.1_prot_PHT95135.1_3017
   KEGG R08639

2. G1P adenylyltransferase, EC 2.7.7.27
   Adenosine 5-triphosphate + H+, proton + Glucose 1-phosphate => Diphosphate, Pyrophosphate + ADP-Glucose  (chloroplast)
   Genes: (At1g05610 and At1g27680) or (At1g05610 and At2g21590) or (At1g05610 and At4g39210) or (At1g05610 and At5g19220) or (At1g27680 and (lcl_AYRZ02000007.1_prot_PHT76914.1_1839 or lcl_AYRZ02000009.1_prot_PHT72937.1_1374)) or (At2g21590 and (lcl_AYRZ02000007.1_prot_PHT76914.1_1839 or lcl_AYRZ02000009.1_prot_PHT72937.1_1374)) or (At4g39210 and (lcl_AYRZ02000007.1_prot_PHT76914.1_1839 or lcl_AYRZ02000009.1_prot_PHT72937.1_1374)) or (At5g19220 and (lcl_AYRZ02000007.1_prot_PHT76914.1_1839 or lcl_AYRZ02000009.1_prot_PHT72937.1_1374))
   KEGG R00948

3. starch synthase, EC 2.4.1.21
   H2O, water + ADP-Glucose => Adenosine 5-diphosphate + H+, proton + Starch, X+1 glucose units  (chloroplast)
   Genes: T459_06992
   KEGG R06049

4. starch synthase, EC 2.4.1.21
   ADP-Glucose + Starch, X+1 glucose units => Adenosine 5-diphosphate + H+, proton + Starch, X+2 glucose units  (chloroplast)
   Genes: T459_06992
   KEGG R06049

5. starch synthase, EC 2.4.1.21
   ADP-Glucose + Starch, X+2 glucose units => Adenosine 5-diphosphate + H+, proton + Starch, X+3 glucose units  (chloroplast)
   Genes: T459_06992
   KEGG R06049